One subsystem of EMBL GEMs Thiobacillus denitrificans ATCC 25259, a genome-scale metabolic model of Thiobacillus denitrificans ATCC 25259: 5 reactions and 3 genes.
The model file names no subsystems; reactions are grouped by the subsystem or pathway that their identifiers have in BiGG, VMH, KEGG or MetaCyc, so a group may be only a fragment of its pathway.

1. Hydroxymethylpyrimidine kinase (CTP)
   4-Amino-5-hydroxymethyl-2-methylpyrimidine + CTP => 4-Amino-2-methyl-5-phosphomethylpyrimidine + CDP + H+  (cytosol)
   Genes: WP_011313068.1

2. Hydroxymethylpyrimidine kinase (UTP)
   4-Amino-5-hydroxymethyl-2-methylpyrimidine + UTP => 4-Amino-2-methyl-5-phosphomethylpyrimidine + H+ + UDP  (cytosol)
   Genes: WP_011313068.1

3. Hydroxymethylpyrimidine kinase (GTP)
   4-Amino-5-hydroxymethyl-2-methylpyrimidine + GTP => 4-Amino-2-methyl-5-phosphomethylpyrimidine + GDP + H+  (cytosol)
   Genes: WP_011313068.1

4. 2C-methyl-D-erythritol 2,4 cyclodiphosphate dehydratase
   2-C-methyl-D-erythritol 2,4-cyclodiphosphate + H+ + Ferredoxin (reduced form 4:2) => 1-hydroxy-2-methyl-2-(E)-butenyl 4-diphosphate + H2O + Ferredoxin (oxidized form 4:2)  (cytosol)
   Genes: WP_011311106.1

5. Phosphopantothenate-cysteine ligase, EC 6.3.2.5
   D-4'-Phosphopantothenate + CTP + L-Cysteine => N-((R)-4-Phosphopantothenoyl)-L-cysteine + CDP + H+ + Phosphate  (cytosol)
   Genes: WP_011313099.1

Subsystem: Vitamins and Cofactor Biosynthesis